# Fatty acid metabolism - Falsirhodobacter algicola
KEGG pathway fap01212
Organism: Falsirhodobacter algicola (Prokaryotes > Bacteria > Alphaproteobacteria > Falsirhodobacter)
Projected from a reference pathway through KEGG orthologs, so not all of it need apply to this organism.
Only part of this genome's gene assignments is listed here.
Class: Pathway map

## Fatty acid biosynthesis, elongation (module M00083, complete in this genome)
1) Acetyl-[acyl-carrier protein] + Malonyl-[acyl-carrier protein] => Acetoacetyl-[acp]. Acetyl-[acyl-carrier protein] + Malonyl-[acyl-carrier protein] <=> Acetoacetyl-[acp] + CO2 + Acyl-carrier protein (R04355, EC 2.3.1.179, 2.3.1.41). Catalysed by 3-oxoacyl-[acyl-carrier-protein] synthase I: fabB (GR316_05820); 3-oxoacyl-[acyl-carrier-protein] synthase II: fabF (GR316_01960).
2) Acetoacetyl-[acp] => (3R)-3-Hydroxybutanoyl-[acyl-carrier protein]. (3R)-3-Hydroxybutanoyl-[acyl-carrier protein] + NADP+ <=> Acetoacetyl-[acp] + NADPH + H+ (R04533, EC 1.1.1.100). Catalysed by 3-oxoacyl-[acyl-carrier protein] reductase: fabG (GR316_01940), GR316_03980, GR316_12745.
3) (3R)-3-Hydroxybutanoyl-[acyl-carrier protein] => But-2-enoyl-[acyl-carrier protein]. (3R)-3-Hydroxybutanoyl-[acyl-carrier protein] <=> But-2-enoyl-[acyl-carrier protein] + H2O (R04428, EC 4.2.1.59). Catalysed by 3-hydroxyacyl-[acyl-carrier protein] dehydratase / trans-2-decenoyl-[acyl-carrier protein] isomerase: fabA (GR316_05815); 3-hydroxyacyl-[acyl-carrier-protein] dehydratase: fabZ (GR316_03665).
4) But-2-enoyl-[acyl-carrier protein] => Butyryl-[acp]. Butyryl-[acp] + NAD+ <=> But-2-enoyl-[acyl-carrier protein] + NADH + H+ (R04429, EC 1.3.1.9). Catalysed by enoyl-[acyl-carrier protein] reductase I: fabI (GR316_02315), GR316_05825. Alternatively: Butyryl-[acp] + NADP+ <=> But-2-enoyl-[acyl-carrier protein] + NADPH + H+ (R04430, EC 1.3.1.10). Catalysed by enoyl-[acyl-carrier protein] reductase I: fabI, GR316_05825.
5) Butyryl-[acp] + Malonyl-[acyl-carrier protein] => 3-Oxohexanoyl-[acp]. Butyryl-[acp] + Malonyl-[acyl-carrier protein] <=> 3-Oxohexanoyl-[acp] + CO2 + Acyl-carrier protein (R04952, EC 2.3.1.179, 2.3.1.41). Catalysed by 3-oxoacyl-[acyl-carrier-protein] synthase I: fabB; 3-oxoacyl-[acyl-carrier-protein] synthase II: fabF.
6) 3-Oxohexanoyl-[acp] => (3R)-3-Hydroxyhexanoyl-[acyl-carrier protein]. (3R)-3-Hydroxyhexanoyl-[acyl-carrier protein] + NADP+ <=> 3-Oxohexanoyl-[acp] + NADPH + H+ (R04953, EC 1.1.1.100). Catalysed by 3-oxoacyl-[acyl-carrier protein] reductase: fabG, GR316_03980, GR316_12745.
7) (3R)-3-Hydroxyhexanoyl-[acyl-carrier protein] => trans-Hex-2-enoyl-[acp]. (3R)-3-Hydroxyhexanoyl-[acyl-carrier protein] <=> trans-Hex-2-enoyl-[acp] + H2O (R04954, EC 4.2.1.59). Catalysed by 3-hydroxyacyl-[acyl-carrier protein] dehydratase / trans-2-decenoyl-[acyl-carrier protein] isomerase: fabA; 3-hydroxyacyl-[acyl-carrier-protein] dehydratase: fabZ.
8) trans-Hex-2-enoyl-[acp] => Hexanoyl-[acp]. Hexanoyl-[acp] + NAD+ <=> trans-Hex-2-enoyl-[acp] + NADH + H+ (R04955, EC 1.3.1.9). Catalysed by enoyl-[acyl-carrier protein] reductase I: fabI, GR316_05825. Alternatively: Hexanoyl-[acp] + NADP+ <=> trans-Hex-2-enoyl-[acp] + NADPH + H+ (R04956, EC 1.3.1.10). Catalysed by enoyl-[acyl-carrier protein] reductase I: fabI, GR316_05825.
9) Hexanoyl-[acp] + Malonyl-[acyl-carrier protein] => 3-Oxooctanoyl-[acp]. Hexanoyl-[acp] + Malonyl-[acyl-carrier protein] <=> 3-Oxooctanoyl-[acp] + CO2 + Acyl-carrier protein (R04957, EC 2.3.1.179, 2.3.1.41). Catalysed by 3-oxoacyl-[acyl-carrier-protein] synthase I: fabB; 3-oxoacyl-[acyl-carrier-protein] synthase II: fabF.
10) 3-Oxooctanoyl-[acp] => (3R)-3-Hydroxyoctanoyl-[acyl-carrier protein]. (3R)-3-Hydroxyoctanoyl-[acyl-carrier protein] + NADP+ <=> 3-Oxooctanoyl-[acp] + NADPH + H+ (R04536, EC 1.1.1.100). Catalysed by 3-oxoacyl-[acyl-carrier protein] reductase: fabG, GR316_03980, GR316_12745.
11) (3R)-3-Hydroxyoctanoyl-[acyl-carrier protein] => trans-Oct-2-enoyl-[acp]. (3R)-3-Hydroxyoctanoyl-[acyl-carrier protein] <=> trans-Oct-2-enoyl-[acp] + H2O (R04537, EC 4.2.1.59). Catalysed by 3-hydroxyacyl-[acyl-carrier protein] dehydratase / trans-2-decenoyl-[acyl-carrier protein] isomerase: fabA; 3-hydroxyacyl-[acyl-carrier-protein] dehydratase: fabZ.
12) trans-Oct-2-enoyl-[acp] => Octanoyl-[acp]. Octanoyl-[acp] + NAD+ <=> trans-Oct-2-enoyl-[acp] + NADH + H+ (R04958, EC 1.3.1.9). Catalysed by enoyl-[acyl-carrier protein] reductase I: fabI, GR316_05825. Alternatively: Octanoyl-[acp] + NADP+ <=> trans-Oct-2-enoyl-[acp] + NADPH + H+ (R04959, EC 1.3.1.10). Catalysed by enoyl-[acyl-carrier protein] reductase I: fabI, GR316_05825.
13) Octanoyl-[acp] + Malonyl-[acyl-carrier protein] => 3-Oxodecanoyl-[acp]. Octanoyl-[acp] + Malonyl-[acyl-carrier protein] <=> 3-Oxodecanoyl-[acp] + CO2 + Acyl-carrier protein (R04960, EC 2.3.1.179, 2.3.1.41). Catalysed by 3-oxoacyl-[acyl-carrier-protein] synthase I: fabB; 3-oxoacyl-[acyl-carrier-protein] synthase II: fabF.
14) 3-Oxodecanoyl-[acp] => (3R)-3-Hydroxydecanoyl-[acyl-carrier protein]. (3R)-3-Hydroxydecanoyl-[acyl-carrier protein] + NADP+ <=> 3-Oxodecanoyl-[acp] + NADPH (R04534, EC 1.1.1.100). Catalysed by 3-oxoacyl-[acyl-carrier protein] reductase: fabG, GR316_03980, GR316_12745.
15) (3R)-3-Hydroxydecanoyl-[acyl-carrier protein] => trans-Dec-2-enoyl-[acp]. (3R)-3-Hydroxydecanoyl-[acyl-carrier protein] <=> trans-Dec-2-enoyl-[acp] + H2O (R04535, EC 4.2.1.59). Catalysed by 3-hydroxyacyl-[acyl-carrier protein] dehydratase / trans-2-decenoyl-[acyl-carrier protein] isomerase: fabA; 3-hydroxyacyl-[acyl-carrier-protein] dehydratase: fabZ.
16) trans-Dec-2-enoyl-[acp] => Decanoyl-[acp]. Decanoyl-[acp] + NAD+ <=> trans-Dec-2-enoyl-[acp] + NADH + H+ (R04961, EC 1.3.1.9). Catalysed by enoyl-[acyl-carrier protein] reductase I: fabI, GR316_05825. Alternatively: Decanoyl-[acp] + NADP+ <=> trans-Dec-2-enoyl-[acp] + NADPH + H+ (R04962, EC 1.3.1.10). Catalysed by enoyl-[acyl-carrier protein] reductase I: fabI, GR316_05825.
17) Decanoyl-[acp] + Malonyl-[acyl-carrier protein] => 3-Oxododecanoyl-[acp]. Decanoyl-[acp] + Malonyl-[acyl-carrier protein] <=> 3-Oxododecanoyl-[acp] + CO2 + Acyl-carrier protein (R04963, EC 2.3.1.179, 2.3.1.41). Catalysed by 3-oxoacyl-[acyl-carrier-protein] synthase I: fabB; 3-oxoacyl-[acyl-carrier-protein] synthase II: fabF.
18) 3-Oxododecanoyl-[acp] => (3R)-3-Hydroxydodecanoyl-[acyl-carrier protein]. (3R)-3-Hydroxydodecanoyl-[acyl-carrier protein] + NADP+ <=> 3-Oxododecanoyl-[acp] + NADPH + H+ (R04964, EC 1.1.1.100). Catalysed by 3-oxoacyl-[acyl-carrier protein] reductase: fabG, GR316_03980, GR316_12745.
19) (3R)-3-Hydroxydodecanoyl-[acyl-carrier protein] => trans-Dodec-2-enoyl-[acp]. (3R)-3-Hydroxydodecanoyl-[acyl-carrier protein] <=> trans-Dodec-2-enoyl-[acp] + H2O (R04965, EC 4.2.1.59). Catalysed by 3-hydroxyacyl-[acyl-carrier protein] dehydratase / trans-2-decenoyl-[acyl-carrier protein] isomerase: fabA; 3-hydroxyacyl-[acyl-carrier-protein] dehydratase: fabZ.
20) trans-Dodec-2-enoyl-[acp] => Dodecanoyl-[acyl-carrier protein]. Dodecanoyl-[acyl-carrier protein] + NAD+ <=> trans-Dodec-2-enoyl-[acp] + NADH + H+ (R04724, EC 1.3.1.9). Catalysed by enoyl-[acyl-carrier protein] reductase I: fabI, GR316_05825. Alternatively: Dodecanoyl-[acyl-carrier protein] + NADP+ <=> trans-Dodec-2-enoyl-[acp] + NADPH + H+ (R04725, EC 1.3.1.10). Catalysed by enoyl-[acyl-carrier protein] reductase I: fabI, GR316_05825.
21) Dodecanoyl-[acyl-carrier protein] + Malonyl-[acyl-carrier protein] => 3-Oxotetradecanoyl-[acp]. Dodecanoyl-[acyl-carrier protein] + Malonyl-[acyl-carrier protein] <=> 3-Oxotetradecanoyl-[acp] + CO2 + Acyl-carrier protein (R04726, EC 2.3.1.179, 2.3.1.41). Catalysed by 3-oxoacyl-[acyl-carrier-protein] synthase I: fabB; 3-oxoacyl-[acyl-carrier-protein] synthase II: fabF.
22) 3-Oxotetradecanoyl-[acp] => (3R)-3-Hydroxytetradecanoyl-[acyl-carrier protein]. (3R)-3-Hydroxytetradecanoyl-[acyl-carrier protein] + NADP+ <=> 3-Oxotetradecanoyl-[acp] + NADPH + H+ (R04566, EC 1.1.1.100). Catalysed by 3-oxoacyl-[acyl-carrier protein] reductase: fabG, GR316_03980, GR316_12745.
23) (3R)-3-Hydroxytetradecanoyl-[acyl-carrier protein] => trans-Tetradec-2-enoyl-[acp]. (3R)-3-Hydroxytetradecanoyl-[acyl-carrier protein] <=> trans-Tetradec-2-enoyl-[acp] + H2O (R04568, EC 4.2.1.59). Catalysed by 3-hydroxyacyl-[acyl-carrier protein] dehydratase / trans-2-decenoyl-[acyl-carrier protein] isomerase: fabA; 3-hydroxyacyl-[acyl-carrier-protein] dehydratase: fabZ.
24) trans-Tetradec-2-enoyl-[acp] => Tetradecanoyl-[acp]. Tetradecanoyl-[acp] + NAD+ <=> trans-Tetradec-2-enoyl-[acp] + NADH + H+ (R04966, EC 1.3.1.9). Catalysed by enoyl-[acyl-carrier protein] reductase I: fabI, GR316_05825. Alternatively: Tetradecanoyl-[acp] + NADP+ <=> trans-Tetradec-2-enoyl-[acp] + NADPH + H+ (R04967, EC 1.3.1.10). Catalysed by enoyl-[acyl-carrier protein] reductase I: fabI, GR316_05825.
25) Tetradecanoyl-[acp] + Malonyl-[acyl-carrier protein] => 3-Oxohexadecanoyl-[acp]. Tetradecanoyl-[acp] + Malonyl-[acyl-carrier protein] <=> 3-Oxohexadecanoyl-[acp] + CO2 + Acyl-carrier protein (R04968, EC 2.3.1.179, 2.3.1.41). Catalysed by 3-oxoacyl-[acyl-carrier-protein] synthase I: fabB; 3-oxoacyl-[acyl-carrier-protein] synthase II: fabF.
26) 3-Oxohexadecanoyl-[acp] => (3R)-3-Hydroxypalmitoyl-[acyl-carrier protein]. (3R)-3-Hydroxypalmitoyl-[acyl-carrier protein] + NADP+ <=> 3-Oxohexadecanoyl-[acp] + NADPH + H+ (R04543, EC 1.1.1.100). Catalysed by 3-oxoacyl-[acyl-carrier protein] reductase: fabG, GR316_03980, GR316_12745.
27) (3R)-3-Hydroxypalmitoyl-[acyl-carrier protein] => trans-Hexadec-2-enoyl-[acp]. (3R)-3-Hydroxypalmitoyl-[acyl-carrier protein] <=> trans-Hexadec-2-enoyl-[acp] + H2O (R04544, EC 4.2.1.59). Catalysed by 3-hydroxyacyl-[acyl-carrier protein] dehydratase / trans-2-decenoyl-[acyl-carrier protein] isomerase: fabA; 3-hydroxyacyl-[acyl-carrier-protein] dehydratase: fabZ.
28) trans-Hexadec-2-enoyl-[acp] => Hexadecanoyl-[acp]. Hexadecanoyl-[acp] + NAD+ <=> trans-Hexadec-2-enoyl-[acp] + NADH + H+ (R04969, EC 1.3.1.9). Catalysed by enoyl-[acyl-carrier protein] reductase I: fabI, GR316_05825. Alternatively: Hexadecanoyl-[acp] + NADP+ <=> trans-Hexadec-2-enoyl-[acp] + NADPH + H+ (R04970, EC 1.3.1.10). Catalysed by enoyl-[acyl-carrier protein] reductase I: fabI, GR316_05825.

## Fatty acid biosynthesis, initiation (module M00082, complete in this genome)
1) Acetyl-CoA => Malonyl-CoA. ATP + Acetyl-CoA + HCO3- <=> ADP + Orthophosphate + Malonyl-CoA (R00742, EC 6.4.1.2). Catalysed by acetyl-CoA carboxylase, biotin carboxylase subunit: accC (GR316_04210); acetyl-CoA carboxylase carboxyl transferase subunit alpha: GR316_06300; acetyl-CoA carboxylase carboxyl transferase subunit beta: GR316_09590; acetyl-CoA carboxylase biotin carboxyl carrier protein: accB (GR316_04205).
2) Malonyl-CoA => Malonyl-[acyl-carrier protein]. Malonyl-CoA + Acyl-carrier protein <=> CoA + Malonyl-[acyl-carrier protein] (R01626, EC 2.3.1.39). Catalysed by [acyl-carrier-protein] S-malonyltransferase: fabD (GR316_01935).
3) From the substrate of step 1: Acetyl-CoA => Acetyl-[acyl-carrier protein]. Reaction R01624.
4) Acetyl-[acyl-carrier protein] + Malonyl-[acyl-carrier protein] => Acetoacetyl-[acp]. Reaction R04355 (fabB, fabF), as in step 1 of module M00083.
Alternative to steps 3-4: Acetyl-CoA + Malonyl-[acyl-carrier protein] => Acetoacetyl-[acp]. Acetyl-CoA + Malonyl-[acyl-carrier protein] <=> Acetoacetyl-[acp] + CoA + CO2 (R10707, EC 2.3.1.180). Catalysed by 3-oxoacyl-[acyl-carrier-protein] synthase III: fabH (GR316_04540).

## Further reactions
Hexadecanoyl-[acp] => 3-Oxostearoyl-[acp]. Hexadecanoyl-[acp] + Malonyl-[acyl-carrier protein] <=> 3-Oxostearoyl-[acp] + Acyl-carrier protein + CO2 (R07762, EC 2.3.1.179, 2.3.1.41). Catalysed by 3-oxoacyl-[acyl-carrier-protein] synthase I: fabB; 3-oxoacyl-[acyl-carrier-protein] synthase II: fabF.
3-Oxostearoyl-[acp] => (3R)-3-Hydroxyoctadecanoyl-[acyl-carrier protein]. 3-Oxostearoyl-[acp] + NADPH + H+ <=> (3R)-3-Hydroxyoctadecanoyl-[acyl-carrier protein] + NADP+ (R07763, EC 1.1.1.100). Catalysed by 3-oxoacyl-[acyl-carrier protein] reductase: fabG, GR316_03980, GR316_12745.
(3R)-3-Hydroxyoctadecanoyl-[acyl-carrier protein] => (2E)-Octadecenoyl-[acp]. (3R)-3-Hydroxyoctadecanoyl-[acyl-carrier protein] <=> (2E)-Octadecenoyl-[acp] + H2O (R07764, EC 2.3.1.-, 4.2.1.-). Catalysed by 3-hydroxyacyl-[acyl-carrier-protein] dehydratase: fabZ.
(2E)-Octadecenoyl-[acp] => Octadecanoyl-[acyl-carrier protein]. (2E)-Octadecenoyl-[acp] + NADH + H+ <=> Octadecanoyl-[acyl-carrier protein] + NAD+ (R07765, EC 1.3.1.9). Catalysed by enoyl-[acyl-carrier protein] reductase I: fabI, GR316_05825.

## Modules complete in this genome
Fatty acid biosynthesis, initiation (M00082)
Fatty acid biosynthesis, elongation (M00083)

## Related pathways
Citrate cycle (TCA cycle)
